ModelinRefCondition_pgp183_9_12_15_c (bgoli/cbmpy-dev): genome-scale metabolic model of an organism or community that the file does not name
File ModelinRefCondition_pgp183_9_12_15_c.xml in the GitHub repository bgoli/cbmpy-dev.
Model "FAMESynFBAModel_5a03c09ddb57799ed03435916b9114e0" (cbmpy_fbc_model) generated with CBMPy (0.7.3.346) on Sun, 09 Oct 2016 21:57:45.

The model has 905 reactions, 817 metabolites and 0 genes. Metabolites by compartment: cytosol 696, periplasm 59, extracellular space 52, thylakoid lumen 10.
The model file names no subsystems; reactions are grouped by the subsystem or pathway that their identifiers have in BiGG, VMH, KEGG or MetaCyc, so a group may be only a fragment of its pathway.

Subsystems (reactions, genes):
- Cell Envelope Biosynthesis: 70, 0
- Cofactor and Prosthetic Group Biosynthesis: 67, 0
- Exchange and demand reactions: 61, 0
- Reactions with no subsystem: 47, 0
- Transport, Outer Membrane Porin: 44, 0
- Nucleotide Salvage Pathway: 40, 0
- Transport: 35, 0
- Arginine and proline metabolism: 34, 0
- Fatty acid biosynthesis: 30, 0
- Glycerophospholipid metabolism: 24, 0
- Transport, Inner Membrane: 23, 0
- Galactolipids metabolism: 23, 0
- Glycolysis / Gluconeogenesis: 22, 0
- Alternate Carbon Metabolism: 19, 0
- Tyrosine, Tryptophan, and Phenylalanine Metabolism: 19, 0
- tRNA charging: 19, 0
- Porphyrin and chlorophyll metabolism: 19, 0
- Purine and Pyrimidine Biosynthesis: 17, 0
- Oxidative Phosphorylation: 16, 0
- Valine, leucine, and isoleucine metabolism: 14, 0
- Carotenoid biosynthesis: 13, 0
- Pentose phosphate pathway: 12, 0
- Folate Metabolism: 12, 0
- Photosynthesis: 11, 0
- Inorganic Ion Transport and Metabolism: 11, 0
- Sulfolipid Biosynthesis: 10, 0
- Histidine metabolism: 10, 0
- Threonine and Lysine Metabolism: 10, 0
- Citric Acid Cycle: 7, 0
- Ubiquinone and other pterpenoids biosynthesis: 7, 0
- Alanine and Aspartate Metabolism: 6, 0
- Cysteine Metabolism: 6, 0
- Glutamate metabolism: 6, 0
- Lipopolysaccharide Biosynthesis / Recycling: 5, 0
- Pyruvate metabolism: 5, 0
- Glyoxylate and dicarboxylate metabolism: 5, 0
- Nitrogen metabolism: 5, 0
- Methionine Metabolism: 5, 0
- Vitamins and Cofactor Biosynthesis: 4, 0
- Riboflavin metabolism: 3, 0
- Starch and sucrose metabolism: 3, 0
- Fructose and mannose metabolism: 3, 0
- Terpenoid backbone biosynthesis: 3, 0
- Methylglyoxal Metabolism: 3, 0
- Anaplerotic Reactions: 3, 0
- Membrane Lipid Metabolism: 3, 0
- Peptidoglycan biosynthesis: 2, 0
- Vitamin B6 metabolism: 2, 0
- Butanoate metabolism: 2, 0
- Glyoxylate Metabolism: 2, 0
- Cofactor biosynthesis: Vitamin B12: 2, 0
- Heme Degradation: 2, 0
- PHB byosynthesis: 2, 0
- Nucleotides: 2, 0
- cyanophycin metabolism: 2, 0
- Central Metabolism: 2, 0
- Steroid biosynthesis: 2, 0
- Purine metabolism: 2, 0
- NAD Metabolism: 2, 0
- Pyrimidine metabolism: 2, 0
- Gluconeogenesis: 2, 0
- Glycine, serine, alanine, and threonine metabolism: 2, 0
- Polyprenyl Metabolism: 2, 0
- Glycogen and sucrose metabolism: 2, 0
- Tyrosine metabolism: 2, 0
- Folate biosynthesis: 2, 0
- Galactose metabolism: 2, 0
- Glutathione metabolism: 2, 0
- Glycine and Serine Metabolism: 2, 0
- Purine synthesis: 2, 0
- Transport: Thylakoid Membrane: 2, 0
- Nucleotide Metabolism: 1, 0
- Tetrahydrobiopterin: 1, 0
- ROS Detoxification: 1, 0
- Respiration: 1, 0
- Carbon fixation: 1, 0
- TCA cycle: 1, 0
- Amino Acid Metabolism: 1, 0
- Sulfur Cysteine and methionine metabolism: 1, 0
- Sterol Metabolism: 1, 0
- beta-Alanine metabolism: 1, 0
- Pyridoxine Metabolism: 1, 0
- Hydrogen production: 1, 0
- Phenylalanine metabolism: 1, 0
- Transport, Outer Membrane: 1, 0
- Cholesterol metabolism: 1, 0
- Thiamin Biosynthesis: 1, 0
- Thiamine metabolism: 1, 0
- CoA Biosynthesis: 1, 0
- Transport, extracellular: 1, 0
- Urea cycle/amino group metabolism: 1, 0
- Calvin cycle/Pentose phosphate pathway: 1, 0
- Biomass and maintenance functions: 1, 0
- IMP Biosynthesis: 1, 0
- Transport, ABC system: 1, 0
- Vitamin B12 metabolism: 1, 0
- COA SYNTHESIS: 1, 0
- Tryptophan metabolism: 1, 0
- Peptidoglycan Metabolism: 1, 0
- Cofactor and Prosthetic Group Biosynthesis, Porphyrin and Chlorophyll Metabolism: 1, 0
- Heme synthesis: 1, 0
- Inositol phosphate metabolism: 1, 0
- Terpenoid Biosynthesis: 1, 0
- Phenylalanine, tyrosine and tryptophan biosynthesis: 1, 0
- Glycerolipid metabolism: 1, 0
- Phylloquinone biosynthesis: 1, 0
- Glycine, serine and threonine metabolism: 1, 0
- Methionine and cysteine metabolism: 1, 0
- UREA CYCLE: 1, 0
- Photorespiration/Glyoxylate Degredation: 1, 0
- Aminosugar metabolism: 1, 0
- Carbohydrate Metabolism: 1, 0

Biomass reaction BiomassLipid: 0.13211 Digalactosyl-diacylglycerol(n-C16) + 0.009757 Digalactosyl-diacylglycerol(n-C16_1) + 0.00226 Digalactosyl-diacylglycerol(n-C18_0) + 0.002953 Digalactosyl-diacylglycerol(n-C18_1) + 0.002953 Digalactosyl-diacylglycerol(n-C18_1) + 0.033727 Digalactosyl-diacylglycerol(n-C18_2) + 0.073361 Digalactosyl-diacylglycerol(n-C18_3) + 0.000963 Digalactosyl-diacylglycerol(n-C18_3) + 0.00398 Digalactosyl-diacylglycerol(n-C18_4) + 0.192938 1,2-Diacyl-3-beta-D-galactosyl-sn-glycerol (n-C16) + 0.01123 1,2-Diacyl-3-beta-D-galactosyl-sn-glycerol (n-C16_1) + 0.000497 1,2-Diacyl-3-beta-D-galactosyl-sn-glycerol (n-C18_0) + 0.004602 1,2-Diacyl-3-beta-D-galactosyl-sn-glycerol (n-C18_1) + 0.004602 1,2-Diacyl-3-beta-D-galactosyl-sn-glycerol (n-C18_1) + 0.061434 1,2-Diacyl-3-beta-D-galactosyl-sn-glycerol (n-C18_2) + 0.091587 1,2-Diacyl-3-beta-D-galactosyl-sn-glycerol (n-C18_3) + 0.00046 1,2-Diacyl-3-beta-D-galactosyl-sn-glycerol (n-C18_3) + 0.002761 1,2-Diacyl-3-beta-D-galactosyl-sn-glycerol (n-C18_4) + 0.05087 Phosphatidylglycerol (dihexadecanoyl, n-C16_0) + 0.000867 Phosphatidylglycerol (dihexadec-9-enoyl, n-C16_1) + 0.001744 Phosphatidylglycerol (dioctadecanoyl, n-C18_0) + 0.003246 Phosphatidylglycerol (dioctadec-9-enoyl, n-C18_1) + 0.003246 Phosphatidylglycerol (dioctadec-enoyl, n-C18_1) + 0.032967 Phosphatidylglycerol (dioctadec-9-12-dienoyl, n-C18_2) + 6e-06 Phosphatidylglycerol (dioctadec-6-9-12-trienoyl, n-C18_3) + 0.008236 Phosphatidylglycerol (dioctadec-9-12-15-trienoyl, n-C18_3) + 6e-06 Phosphatidylglycerol (dioctadec-6-9-12-15-tetraenoyl, n-C18_4) + 0.151958 Sulfoquinovosyldiacylglycerol (n-C16_0) + 0.017555 Sulfoquinovosyldiacylglycerol (n-C16_1) + 0.003336 Sulfoquinovosyldiacylglycerol (n-C18_0) + 0.01952 Sulfoquinovosyldiacylglycerol (n-C18_1) + 0.01952 Sulfoquinovosyldiacylglycerol (n-C18_1) + 0.051887 Sulfoquinovosyldiacylglycerol (n-C18_2) + 0.001606 Sulfoquinovosyldiacylglycerol (n-C18_3) + 0.002224 Sulfoquinovosyldiacylglycerol (n-C18_3) + 6e-06 Sulfoquinovosyldiacylglycerol (n-C18_4) => Biomass Lipid

Biomass reaction BiomassProtein: 0.0849442 L-Alanine + 0.050423 L-Arginine + 0.0405602 L-Asparagine + 0.050323 L-Aspartate + 0.00996374 L-Cysteine + 0.0556556 L-Glutamine + 0.0605881 L-Glutamate + 0.0738726 Glycine + 0.018619 L-Histidine + 0.0628011 L-Isoleucine + 0.114131 L-Leucine + 0.0418688 L-Lysine + 0.0196255 L-Methionine + 0.040158 L-Phenylalanine + 0.0513274 L-Proline + 0.0580707 L-Serine + 0.0549512 L-Threonine + 0.0154991 L-Tryptophan + 0.0291865 L-Tyrosine + 0.0674315 L-Valine + 4.32 ATP + 4.32 H2O => 4.32 ADP + 4.32 Phosphate + 4.32 H+ + Biomass Protein